# Porphyrin metabolism - Pectobacterium parmentieri WPP163
KEGG pathway pwa00860
Organism: Pectobacterium parmentieri WPP163 (Prokaryotes > Bacteria > Enterobacteria > Pectobacterium)
Derived from the reference map by orthology, which does not show that the pathway is active here.
Class: Metabolism > Metabolism of cofactors and vitamins

[Heme biosynthesis, plants and bacteria, glutamate => heme (module M00121, complete in this genome)]
Step 1: L-Glutamate => L-Glutamyl-tRNA(Glu). tRNA(Glu) + L-Glutamate + ATP <=> L-Glutamyl-tRNA(Glu) + Diphosphate + AMP (R05578, EC 6.1.1.17). Catalysed by glutamyl-tRNA synthetase: Pecwa_1191.
Step 2: L-Glutamyl-tRNA(Glu) => (S)-4-Amino-5-oxopentanoate. L-Glutamyl-tRNA(Glu) + NADPH + H+ <=> (S)-4-Amino-5-oxopentanoate + tRNA(Glu) + NADP+ (R04109, EC 1.2.1.70). Catalysed by glutamyl-tRNA reductase: Pecwa_2408.
Step 3: (S)-4-Amino-5-oxopentanoate => 5-Aminolevulinate. 5-Aminolevulinate <=> (S)-4-Amino-5-oxopentanoate (R02272, EC 5.4.3.8). Catalysed by glutamate-1-semialdehyde 2,1-aminomutase: Pecwa_1175.
Step 4: 5-Aminolevulinate => Porphobilinogen. 2 5-Aminolevulinate <=> Porphobilinogen + 2 H2O (R00036, EC 4.2.1.24). Catalysed by porphobilinogen synthase: Pecwa_4240.
Step 5: Porphobilinogen => Hydroxymethylbilane. 4 Porphobilinogen + H2O <=> Hydroxymethylbilane + 4 Ammonia (R00084, EC 2.5.1.61). Catalysed by hydroxymethylbilane synthase: Pecwa_4171.
Step 6: Hydroxymethylbilane => Uroporphyrinogen III. Hydroxymethylbilane <=> Uroporphyrinogen III + H2O (R03165, EC 4.2.1.75). Catalysed by uroporphyrinogen-III synthase: Pecwa_4172.
Step 7: Uroporphyrinogen III => Coproporphyrinogen III. Uroporphyrinogen III <=> Coproporphyrinogen III + 4 CO2 (R03197, EC 4.1.1.37). Catalysed by uroporphyrinogen decarboxylase: Pecwa_0223.
Step 8: Coproporphyrinogen III => Protoporphyrinogen IX. Coproporphyrinogen III + Oxygen <=> Protoporphyrinogen IX + 2 CO2 + 2 H2O (R03220, EC 1.3.3.3). Catalysed by coproporphyrinogen III oxidase: Pecwa_0993. Alternatively: Coproporphyrinogen III + 2 S-Adenosyl-L-methionine <=> Protoporphyrinogen IX + 2 CO2 + 2 L-Methionine + 2 5'-Deoxyadenosine (R06895, EC 1.3.98.3). Catalysed by oxygen-independent coproporphyrinogen III oxidase: Pecwa_1511, Pecwa_4514.
Step 9: Protoporphyrinogen IX => Protoporphyrin. Protoporphyrinogen IX + 3 Quinone <=> Protoporphyrin + 3 Hydroquinone (R09489, EC 1.3.5.3). Catalysed by menaquinone-dependent protoporphyrinogen oxidase: Pecwa_4230.
Step 10: Protoporphyrin => Heme. Protoporphyrin + Fe2+ <=> Heme + 2 H+ (R00310, EC 4.98.1.1). Catalysed by protoporphyrin/coproporphyrin ferrochelatase: Pecwa_3230.

[Siroheme biosynthesis, glutamyl-tRNA => siroheme (module M00846, complete in this genome)]
Step 1: L-Glutamyl-tRNA(Glu) => (S)-4-Amino-5-oxopentanoate. Reaction R04109 (Pecwa_2408), as in step 2 of module M00121.
Step 2: (S)-4-Amino-5-oxopentanoate => 5-Aminolevulinate. Reaction R02272 (Pecwa_1175), as in step 3 of module M00121.
Step 3: 5-Aminolevulinate => Porphobilinogen. Reaction R00036 (Pecwa_4240), as in step 4 of module M00121.
Step 4: Porphobilinogen => Hydroxymethylbilane. Reaction R00084 (Pecwa_4171), as in step 5 of module M00121.
Step 5: Hydroxymethylbilane => Uroporphyrinogen III. Reaction R03165 (Pecwa_4172), as in step 6 of module M00121.
Step 6: Uroporphyrinogen III => Precorrin 2. 2 S-Adenosyl-L-methionine + Uroporphyrinogen III <=> 2 S-Adenosyl-L-homocysteine + Precorrin 2 (R03194, EC 2.1.1.107). Catalysed by uroporphyrin-III C-methyltransferase / precorrin-2 dehydrogenase / sirohydrochlorin ferrochelatase: Pecwa_3519, Pecwa_4048; uroporphyrin-III C-methyltransferase: Pecwa_1546; uroporphyrin-III C-methyltransferase: Pecwa_4173.
Step 7: Precorrin 2 => Sirohydrochlorin. Precorrin 2 + NAD+ <=> Sirohydrochlorin + NADH + H+ (R03947, EC 1.3.1.76). Catalysed by uroporphyrin-III C-methyltransferase / precorrin-2 dehydrogenase / sirohydrochlorin ferrochelatase: Pecwa_3519, Pecwa_4048.
Step 8: Sirohydrochlorin => Siroheme. Siroheme + 2 H+ <=> Fe2+ + Sirohydrochlorin (R02864, EC 4.99.1.4). Catalysed by uroporphyrin-III C-methyltransferase / precorrin-2 dehydrogenase / sirohydrochlorin ferrochelatase: Pecwa_3519, Pecwa_4048.

[Further reactions]
- Cob(II)yrinate a,c diamide => Adenosyl cobyrinate a,c diamide. 2 ATP + 2 Cob(II)yrinate a,c diamide + [Reduced NADPH---hemoprotein reductase] <=> 2 Triphosphate + 2 Adenosyl cobyrinate a,c diamide + [Oxidized NADPH---hemoprotein reductase] (R12184, EC 2.5.1.17). Catalysed by cob(I)alamin adenosyltransferase: Pecwa_2312.
- Coproporphyrin III => Fe-coproporphyrin III. Fe-coproporphyrin III + 2 H+ <=> Coproporphyrin III + Fe2+ (R11329, EC 4.99.1.9). Catalysed by protoporphyrin/coproporphyrin ferrochelatase: Pecwa_3230.
- Cob(I)yrinate a,c diamide => Adenosyl cobyrinate a,c diamide. Cob(I)yrinate a,c diamide + ATP <=> Adenosyl cobyrinate a,c diamide + Triphosphate (R05220, EC 2.5.1.17). Catalysed by cob(I)alamin adenosyltransferase: Pecwa_2312.
- Uroporphyrinogen I => Coproporphyrinogen I. Uroporphyrinogen I <=> Coproporphyrinogen I + 4 CO2 (R04972, EC 4.1.1.37). Catalysed by uroporphyrinogen decarboxylase: Pecwa_0223.
- Fe2+ => Fe3+. Oxygen + 4 Fe2+ + 4 H+ <=> 4 Fe3+ + 2 H2O (R00078, EC 1.16.3.1). Catalysed by bacterioferritin: Pecwa_4004.
- Heme => Heme O. Heme + H2O + trans,trans-Farnesyl diphosphate <=> Heme O + Diphosphate (R07411, EC 2.5.1.141). Catalysed by heme o synthase: Pecwa_3273.
- Cob(I)alamin => Cobamide coenzyme. ATP + Cob(I)alamin <=> Triphosphate + Cobamide coenzyme (R01492, EC 2.5.1.17). Catalysed by cob(I)alamin adenosyltransferase: Pecwa_2312.
- Cobinamide => Adenosyl cobinamide. ATP + Cobinamide <=> Triphosphate + Adenosyl cobinamide (R07268, EC 2.5.1.17). Catalysed by cob(I)alamin adenosyltransferase: Pecwa_2312.

[Modules complete in this genome]
- Heme biosynthesis, plants and bacteria, glutamate => heme (M00121)
- Siroheme biosynthesis, glutamyl-tRNA => siroheme (M00846)
